Ruminococcus torques ATCC 27756 (Venkateshwaran-32/microbiome_butyrate_production_research-): Pyrimidine synthesis
Organism: [Ruminococcus] torques ATCC 27756
15 reactions and 20 genes.

1. Carbamoyl-Phosphate Synthase (Glutamine-Hydrolysing), EC 6.3.5.5
   2 ATP + L-glutamine + H2O + Bicarbonate => 2 ADP + Carbamoyl phosphate + L-glutamate(1-) + 2 H+ + phosphate  (cytoplasm)
   Genes: (411460.6.peg.407 and 411460.6.peg.408) or 411460.6.peg.993

2. aspartate carbamoyltransferase, EC 2.1.3.2
   L-aspartate(1-) + Carbamoyl phosphate => N-Carbamoyl-L-aspartate + H+ + phosphate  (cytoplasm)
   Genes: 411460.6.peg.1134 or 411460.6.peg.391

3. Dihydroorotase, EC 3.5.2.3
   (S)-dihydroorotate + H2O <=> N-Carbamoyl-L-aspartate + H+  (cytoplasm)
   Genes: 411460.6.peg.1663

4. CTP Synthase (Glutamine), EC 6.3.4.2
   ATP + L-glutamine + H2O + UTP => ADP + CTP + L-glutamate(1-) + 2 H+ + phosphate  (cytoplasm)
   Genes: 411460.6.peg.405

5. dihydoorotic acid dehydrogenase (quinone8), EC 1.3.5.2
   (S)-dihydroorotate + Ubiquinone-8 => Orotate + Ubiquinol-8  (cytoplasm)
   Genes: 411460.6.peg.264 and 411460.6.peg.265

6. Orotidine-5-phosphate pyrophosphate phosphoribosyltransferase, EC 2.4.2.10
   Orotate + 5-Phospho-alpha-D-ribose 1-diphosphate => Orotidine 5-phosphate + Diphosphate  (cytoplasm)
   Genes: 411460.6.peg.1579

7. Orotidine-5-Phosphate Decarboxylase, EC 4.1.1.23
   H+ + Orotidine 5-phosphate => CO2 + UMP  (cytoplasm)
   Genes: 411460.6.peg.263

8. dihydroorotic acid (menaquinone-8), EC 1.3.5.2
   (S)-dihydroorotate + Menaquinone 8 => Menaquinol 8 + Orotate  (cytoplasm)
   Genes: 411460.6.peg.264 and 411460.6.peg.265

9. Fumarate dependent DHORD, EC 1.3.98.1
   (S)-dihydroorotate + Fumarate => Orotate + Succinate  (cytoplasm)

10. (S)-Dihydroorotateoxygen oxidoreductase, EC 1.3.3.1
   (S)-dihydroorotate + O2 => Hydrogen peroxide + Orotate  (cytoplasm)
   Genes: 411460.6.peg.264 and 411460.6.peg.265

11. Uridine Kinase (ATP:Uridine), EC 2.7.1.213, 2.7.1.48
   ATP + Uridine => ADP + H+ + UMP  (cytoplasm)
   Genes: 411460.6.peg.1178

12. uridine kinase (GTP:Uridine), EC 2.7.1.48
   GTP + Uridine => GDP + H+ + UMP  (cytoplasm)
   Genes: 411460.6.peg.1178

13. Urik3, EC 2.7.1.48
   ITP(3-) + Uridine => H+ + IDP(3-) + UMP  (cytoplasm)
   Genes: 411460.6.peg.1178

14. uridine kinase (dTTP:Uridine), EC 2.7.1.48
   dTTP + Uridine => dTDP + H+ + UMP  (cytoplasm)

15. yUMP synthetase, EC 4.2.1.70
   alpha-D-Ribose 5-phosphate + uracil <=> H2O + Pseudouridine 5-phosphate  (cytoplasm)
   Genes: (411460.6.peg.1595 and 411460.6.peg.226) or (411460.6.peg.160 and 411460.6.peg.165 and 411460.6.peg.209 and 411460.6.peg.226 and 411460.6.peg.428) or (411460.6.peg.160 and 411460.6.peg.165 and 411460.6.peg.915) or (411460.6.peg.1972 and 411460.6.peg.226)